Pyruvate Metabolism in Salmonella enterica subsp. enterica serovar Typhimurium str. LT2
Subsystem of salmonella_gem (brianjamesschmidt/gim3e), a genome-scale metabolic model of Salmonella enterica subsp. enterica serovar Typhimurium str. LT2. It holds 10 reactions and 34 genes.

1. acetate kinase, EC 2.7.2.1, 2.7.2.15
   Acetate + ATP ⇌ Acetyl-phosphate + ADP  (cytoplasm)
   Genes: tdcD [STM3242] or ackA [STM2337] or purT [STM1883]

2. phosphotransacetylase, EC 2.3.1.8
   Acetyl-CoA + Phosphate ⇌ Acetyl-phosphate + Coenzyme-A  (cytoplasm)
   Genes: pta [STM2338] or eutD [STM2466]

3. acetaldehyde dehydrogenase acetylating, EC 1.2.1.10
   Acetaldehyde + Coenzyme-A + Nicotinamide-adenine-dinucleotide ⇌ Acetyl-CoA + H + Nicotinamide-adenine-dinucleotide--reduced  (cytoplasm)
   Genes: adhE [STM1749] or eutE [STM2463]

4. D lactate dehydrogenase, EC 1.1.1.28
   Nicotinamide-adenine-dinucleotide + D-Lactate ⇌ Nicotinamide-adenine-dinucleotide--reduced + H + Pyruvate  (cytoplasm)
   Genes: dld [STM2167] or ldhA [STM1647]

5. alcohol dehydrogenase ethanol, EC 1.1.1.1, 1.1.1.71
   Nicotinamide-adenine-dinucleotide + Ethanol ⇌ Nicotinamide-adenine-dinucleotide--reduced + Acetaldehyde + H  (cytoplasm)
   Genes: STM1627 or adhP [STM1567] or adhE [STM1749] or eutG [STM2461]

6. pyruvate formate lyase, EC 2.3.1.54
   Coenzyme-A + Pyruvate → Acetyl-CoA + Formate  (cytoplasm)
   Genes: (pflA [STM0970] and pflB [STM0973]) or (pflA [STM0970] and tdcE [STM3241]) or (pflD [STM4114] and pflC [STM4115]) or (pflF [STM0843] and pflE [STM0844])

7. Formate hydrogen lyase
   Formate + H → CO2 + H2  (cytoplasm)
   Genes: fdhF [STM4285] and (hycG [STM2847] and hycF [STM2848] and hycE [STM2849] and hycD [STM2850] and hycC [STM2851] and hycB [STM2852]) Closed in the default model.

8. acetyl CoA synthetase, EC 6.2.1.1
   ATP + Acetate + Coenzyme-A → Acetyl-CoA + Diphosphate + AMP  (cytoplasm)
   Genes: acs [STM4275]

9. oxaloacetate decarboxylase, EC 1.1.1.38, 1.1.1.40, 4.1.1.3
   H + Oxaloacetate → CO2 + Pyruvate  (cytoplasm)
   Genes: eda [STM1884]

10. oxaloacetate decarboxylase sodium pump
   H [cytoplasm] + 2 Sodium [cytoplasm] + Oxaloacetate [cytoplasm] → Pyruvate [cytoplasm] + 2 Sodium [periplasm] + CO2 [cytoplasm]
   Genes: (STM0054 and STM0055 and STM0056) or (oadB [STM3351] and oadA [STM3352] and oadG [STM3353])